One subsystem of AGORA2 Escherichia coli EC1734, a genome-scale metabolic model of Escherichia coli EC1734, version 2.01: 21 reactions and 23 genes.

1. Lysine biosynthesis AAA pathway 2/AcetylCoA to Lysine
   N2-Acetyl-L-aminoadipyl-delta-phosphate + NADPH => N2-Acetyl-L-aminoadipate semialdehyde + NADP+ + phosphate  (cytosol)
   Genes: ECEC1734_RS05060 or WP_000799956.1
   MetaNetX MNXR22677

2. N2-(D-1-carboxylethyl)-L-lysine:NADP+ oxidoreductase (L-lysine-forming)
   H2O + Lysopine + NADP+ <=> H+ + L-lysine + NADPH + Pyruvate  (cytosol)
   Genes: ECEC1734_RS22635 or WP_001301911.1

3. Lysine 2,3-aminomutase (EC 5.4.3.2)
   L-lysine <=> (3S)-3,6-Diaminohexanoate  (cytosol)
   Genes: ECEC1734_RS00585
   MetaNetX MNXR3345

4. lysine decarboxylase, EC 4.1.1.18
   H+ + L-lysine => 1,5-Diaminopentane + CO2  (cytosol)
   Genes: (WP_000978640.1 or WP_001295380.1) or ECEC1734_RS00655 or ECEC1734_RS23795
   MetaNetX MNXR3346

5. Cadaverine aminotranferase
   1,5-Diaminopentane + 2-Oxoglutarate => L-glutamate + H2O + H+ + Piperideine  (cytosol)

6. 5-aminopentanoate:2-oxoglutarate aminotransferase, EC 2.6.1.48
   5-Aminopentanoate + 2-Oxoglutarate <=> L-glutamate + 5-Oxopentanoate  (cytosol)
   MetaNetX MNXR30727

7. succinyldiaminopimelate transaminase, EC 2.6.1.17
   2-Oxoglutarate + N-Succinyl-LL-2,6-diaminoheptanedioate <=> L-glutamate + N-Succinyl-2-L-amino-6-oxoheptanedioate  (cytosol)
   Genes: 1005536.3.4344_8.peg
   MetaNetX MNXR32377

8. glutarate-semialdehyde:NAD+ oxidoreductase, EC 1.2.1.20
   H2O + NAD+ + 5-Oxopentanoate <=> Glutarate + 2 H+ + NADH  (cytosol)
   MetaNetX MNXR4009

9. glutaryl-CoA synthetase, EC 6.2.1.6
   ATP + CoA + Glutarate => ADP + glutaryl-CoA(5-) + phosphate  (cytosol)

10. Piperideine dehydrogenase, EC 1.5.1
   2 H2O + NAD+ + Piperideine => 5-Aminopentanoate + H+ + NADH  (cytosol)

11. Lysine racemase
   L-lysine <=> D-lysine  (cytosol)
   Genes: ECEC1734_RS10660 or ECEC1734_RS02240

12. D-2,6-Diaminohexanoic acid 5,6-aminomutase
   D-lysine <=> 2,5-Diaminohexanoate  (cytosol)
   Genes: WP_000045277.1

13. 4-hydroxy-tetrahydrodipicolinate synthase
   L-Aspartate 4-semialdehyde + Pyruvate <=> 4-hydroxy-tetrahydrodipicolinate + H2O + H+  (cytosol)
   Genes: 1005536.3.3434.peg

14. 4-hydroxy-tetrahydrodipicolinate reductase
   4-hydroxy-tetrahydrodipicolinate + H+ + NADH <=> H2O + NAD+ + 2,3,4,5-Tetrahydrodipicolinate  (cytosol)
   Genes: 1005536.3.153.peg

15. tetrahydrodipicolinate succinylase, EC 2.3.1.117
   H2O + Succinyl-CoA + 2,3,4,5-Tetrahydrodipicolinate => CoA + N-Succinyl-2-L-amino-6-oxoheptanedioate  (cytosol)
   Genes: 1005536.3.291.peg
   MetaNetX MNXR5036

16. N-acetyl-L,L-diaminopimelate deacetylase, EC 3.5.1.47
   H2O + N6-Acetyl-LL-2,6-diaminoheptanedioate <=> LL-2,6-Diaminoheptanedioate + Acetate  (cytosol)
   Genes: 1005536.3.5000_17.peg
   MetaNetX MNXR6536

17. diaminopimelate epimerase, EC 5.1.1.7
   LL-2,6-Diaminoheptanedioate <=> meso-2,6-Diaminoheptanedioate  (cytosol)
   Genes: ECEC1734_RS02415 or WP_001160654.1
   MetaNetX MNXR1432

18. diaminopimelate decarboxylase, EC 4.1.1.20
   meso-2,6-Diaminoheptanedioate + H+ => CO2 + L-lysine  (cytosol)
   Genes: 1005536.3.3034_21.peg or 1005536.3.5016_22.peg
   MetaNetX MNXR1430

19. HMR 6975, EC 2.1.1.43
   S-Adenosyl-L-methionine + Peptidyl-L-lysine => Protein N6-Methyl-L-Lysine + S-Adenosyl-L-homocysteine  (cytosol)
   Genes: ECEC1734_RS11200
   Rhea 51739; KEGG R03875

20. S-Adenosyl-L-Methionine:Cytochrome-C-L-Lysine N6-Methyltransferase, EC 2.1.1.43
   Protein N6-Methyl-L-Lysine + S-Adenosyl-L-methionine => Protein N6,N6-dimethyl-L-lysine + S-Adenosyl-L-homocysteine  (cytosol)
   Genes: ECEC1734_RS11200
   Rhea 54199; KEGG R04866

21. succinyl-diaminopimelate desuccinylase, EC 3.5.1.18
   H2O + N-Succinyl-LL-2,6-diaminoheptanedioate => LL-2,6-Diaminoheptanedioate + Succinate  (cytosol)
   Genes: 1005536.3.3427.peg
   MetaNetX MNXR4792

Genes: 1005536.3.153.peg, 1005536.3.3434.peg, ECEC1734_RS05060, WP_000799956.1, ECEC1734_RS22635, WP_001301911.1, WP_000045277.1, 1005536.3.5000_17.peg, 1005536.3.3034_21.peg, 1005536.3.5016_22.peg, ECEC1734_RS02415, WP_001160654.1, ECEC1734_RS11200, ECEC1734_RS00585, WP_000978640.1, WP_001295380.1, ECEC1734_RS00655, ECEC1734_RS23795, ECEC1734_RS10660, ECEC1734_RS02240, 1005536.3.3427.peg, 1005536.3.4344_8.peg, 1005536.3.291.peg

Subsystem: Lysine metabolism